# Glycerolipid metabolism - Blattabacterium sp. DPU
KEGG pathway blad00561
Organism: Blattabacterium sp. DPU (Prokaryotes > Bacteria > Bacteroidota > Blattabacterium)
Derived from the reference map by orthology, which does not show that the pathway is active here.
Class: Metabolism > Lipid metabolism

Reactions:
1-Acyl-sn-glycerol 3-phosphate => Phosphatidate. Phosphatidate + CoA <=> 1-Acyl-sn-glycerol 3-phosphate + Acyl-CoA (R02241, EC 2.3.1.51). Catalysed by 1-acyl-sn-glycerol-3-phosphate acyltransferase: G9C01_02810.
Glycerol => sn-Glycerol 3-phosphate. ATP + Glycerol <=> ADP + sn-Glycerol 3-phosphate (R00847, EC 2.7.1.30). Catalysed by glycerol kinase: glpK (G9C01_02565).
